A KEGG organism pathway
Organism: Allocoleopsis franciscana (Prokaryotes > Bacteria > Cyanobacteriota > Allocoleopsis)
The steps and any description are KEGG's general ones. This genome's genes are matched to them by orthology.

Reaction sequence 1
(1) Nitrate => Nitrite. Nitrite + H2O + 2 Oxidized ferredoxin <=> Nitrate + 2 Reduced ferredoxin (R00791, EC 1.7.7.2). Catalysed by ferredoxin-nitrate reductase: Mic7113_0126.
(2) Nitrite => Ammonia. Ammonia + 2 H2O + 6 Oxidized ferredoxin <=> Nitrite + 6 Reduced ferredoxin + 6 H+ (R00790, EC 1.7.7.1). Catalysed by ferredoxin-nitrite reductase: Mic7113_0127, Mic7113_0133. Alternatively: Ammonia + 3 NAD+ + 2 H2O <=> Nitrite + 3 NADH + 3 H+ (R00787, EC 1.7.1.15). Catalysed by nitrite reductase (NADH) large subunit: Mic7113_3908; nitrite reductase (NADH) small subunit: Mic7113_3909.

Further reactions
  Nitrogen => Ammonia. 16 ATP + Nitrogen + 8 Reduced ferredoxin + 8 H+ + 16 H2O <=> 16 Orthophosphate + 16 ADP + 8 Oxidized ferredoxin + 2 Ammonia + Hydrogen (R05185, EC 1.18.6.1). Catalysed by nitrogenase molybdenum-iron protein alpha chain: Mic7113_1291; nitrogenase iron protein NifH: Mic7113_1292; nitrogenase molybdenum-iron protein beta chain: Mic7113_1290.

The pathway described above: Nitrogen cycle - Allocoleopsis franciscana
KEGG pathway mic01310
Class: Pathway map

Modules complete in this genome
  Assimilatory nitrate reduction, nitrate => ammonia (M00531)
  Nitrogen fixation, nitrogen => ammonia (M00175)
